One subsystem of AGORA2 Lactococcus lactis subsp lactis CV56, a genome-scale metabolic model of Lactococcus lactis subsp lactis CV56, version 2.01: 19 reactions and 21 genes.
Reactions are grouped by the subsystem they have in other AGORA2 strains.

reaction | equation | compartment | EC | gene rule | PMID
acetate kinase | Acetate + ATP <-> Acetyl phosphate + ADP | cytoplasm | 2.7.2.1 | CVCAS_RS10195 or CVCAS_RS10190 | -
phosphotransacetylase | Acetyl-CoA + phosphate <-> Acetyl phosphate + CoA | cytoplasm | 2.3.1.8 | CVCAS_RS07970 | -
acetoin dehydrogenase | (R)-Acetoin + NAD+ -> Diacetyl + H+ + NADH | cytoplasm | 1.1.1.5 | CVCAS_RS04455 | -
alcohol dehydrogenase (glycerol) | D-Glyceraldehyde + H+ + NADH <-> Glycerol + NAD+ | cytoplasm | 1.1.1.1 | CVCAS_RS11130 or CVCAS_RS08835 | -
Dihydroxyacetone phosphotransferase | glycerone + Phosphoenolpyruvate -> Dihydroxyacetone phosphate + Pyruvate | cytoplasm | 2.7.1.121 | CVCAS_RS01245 or CVCAS_RS01240 | -
D-Lactate Dehydrogenase | D-lactate + NAD+ <-> H+ + NADH + Pyruvate | cytoplasm | 1.1.1.28 | CVCAS_RS12395 | -
pyruvate formate lyase | CoA + Pyruvate -> Acetyl-CoA + Formate | cytoplasm | 2.3.1.54 | CVCAS_RS02990 or CVCAS_RS08865 | -
acetaldehyde dehydrogenase (acetylating) | Acetaldehyde + CoA + NAD+ <-> Acetyl-CoA + H+ + NADH | cytoplasm | 1.2.1.10 | CVCAS_RS11130 | -
Acetyl-CoA:carbon-dioxide ligase (ADP-forming) | Acetyl-CoA + Carboxybiotin-carboxyl-carrier protein -> Holocarboxylase (biotin covalent bound to Lys residue of apoC) + Malonyl-CoA | cytoplasm | 6.4.1.2 | CVCAS_RS03900 and CVCAS_RS03895 | -
Pyruvate-flavodoxin oxidoreductase (EC 1.2.7.-) | Acetyl-CoA + CO2 + Reduced ferredoxin <-> CoA + Oxidized ferredoxin + H+ + Pyruvate | cytoplasm | 1.2.7.1 | CVCAS_RS02115 | -
pyruvate decarboxylase | H+ + Pyruvate -> Acetaldehyde + CO2 | cytoplasm | 4.1.1.1 | CVCAS_RS06500 | -
pyruvate oxidase | H+ + O2 + phosphate + Pyruvate -> Acetyl phosphate + CO2 + Hydrogen peroxide | cytoplasm | 1.2.3.3 | CVCAS_RS10350 | -
Hydroxyacylglutathione Hydrolase | H2O + (R)-S-lactoylglutathionate(1-) -> Reduced glutathione + H+ + D-lactate | cytoplasm | 3.1.2.6 | CVCAS_RS02350 | -
D-Lactate dehydrogenase irreversible | 2 Ferricytochrome c + D-lactate -> 2 Ferrocytochrome C + 2 H+ + Pyruvate | cytoplasm | 1.1.2.4, 1.1.2.5 | CVCAS_RS12395 | -
D-lactate dehydrogenase | D-lactate + Ubiquinone-8 -> Pyruvate + Ubiquinol-8 | cytoplasm | 1.1.2.4 | CVCAS_RS12395 | -
(S)-Lactaldehyde:NADP+ oxidoreductase | (S)-lactaldehyde + NADP+ <-> H+ + methylglyoxal + NADPH | cytoplasm | 1.1.1.283, 1.2.1.49 | CVCAS_RS07270 | -
L-Lactate dehydrogenase, irreversible | 2 Ferricytochrome c + L-lactate -> 2 Ferrocytochrome C + 2 H+ + Pyruvate | cytoplasm | - | CVCAS_RS01880 or CVCAS_RS06640 or CVCAS_RS05660 | -
L-Lactate dehydrogenase (ubiquinone) | L-lactate + Ubiquinone-8 -> Pyruvate + Ubiquinol-8 | cytoplasm | 1.1.2.3 | CVCAS_RS01880 or CVCAS_RS06640 or CVCAS_RS05660 | -
L-Lactate dehydrogenase (menaquinone) | L-lactate + Menaquinone 8 -> Menaquinol 8 + Pyruvate | cytoplasm | 1.1.2.3 | CVCAS_RS06640 or CVCAS_RS05660 or CVCAS_RS01880 | -

Genes: CVCAS_RS11130, CVCAS_RS03900, CVCAS_RS03895, CVCAS_RS10195, CVCAS_RS10190, CVCAS_RS04455, CVCAS_RS08835, CVCAS_RS01245, CVCAS_RS01240, CVCAS_RS12395, CVCAS_RS02350, CVCAS_RS07270, CVCAS_RS01880, CVCAS_RS06640, CVCAS_RS05660, CVCAS_RS02990, CVCAS_RS08865, CVCAS_RS02115, CVCAS_RS07970, CVCAS_RS06500, CVCAS_RS10350

Subsystem: Pyruvate metabolism